Microbial metabolism in diverse environments - Microbacterium azadirachtae (part 2 of 2)
KEGG pathway maza01120
Organism: Microbacterium azadirachtae (Prokaryotes > Bacteria > Actinomycetota > Microbacterium)
Genes are placed on KEGG's reference pathway by orthology. The organism may not use every step.

Further reactions
* Succinate semialdehyde <=> Succinate. Succinate semialdehyde + NAD+ + H2O <=> Succinate + NADH + H+ (R00713, EC 1.2.1.16). Catalysed by succinate-semialdehyde dehydrogenase / glutarate-semialdehyde dehydrogenase: NFX31_04125, NFX31_04130.
* Succinate semialdehyde <=> Succinate. Succinate semialdehyde + NADP+ + H2O <=> Succinate + NADPH + H+ (R00714, EC 1.2.1.16, 1.2.1.79). Catalysed by succinate-semialdehyde dehydrogenase / glutarate-semialdehyde dehydrogenase: NFX31_04125, NFX31_04130.
* (S)-3-Hydroxybutanoyl-CoA <=> Acetoacetyl-CoA. (S)-3-Hydroxybutanoyl-CoA + NADP+ <=> Acetoacetyl-CoA + NADPH + H+ (R01976, EC 1.1.1.157). Catalysed by 3-hydroxybutyryl-CoA dehydrogenase: NFX31_03990.
* Oxaloacetate <=> Phosphoenolpyruvate. GTP + Oxaloacetate <=> GDP + Phosphoenolpyruvate + CO2 (R00431, EC 4.1.1.32). Catalysed by phosphoenolpyruvate carboxykinase (GTP): NFX31_04900.
* Oxaloacetate <=> Phosphoenolpyruvate. ITP + Oxaloacetate <=> IDP + Phosphoenolpyruvate + CO2 (R00726, EC 4.1.1.32). Catalysed by phosphoenolpyruvate carboxykinase (GTP): NFX31_04900.
* L-Glutamate <=> L-Glutamine. 2 L-Glutamate + NADP+ <=> L-Glutamine + 2-Oxoglutarate + NADPH + H+ (R00114, EC 1.4.1.13). Catalysed by glutamate synthase (NADPH) large chain: gltB; glutamate synthase (NADPH) small chain: NFX31_08645.
* L-Glutamate <=> 2-Oxoglutarate. L-Glutamate + NAD+ + H2O <=> 2-Oxoglutarate + Ammonia + NADH + H+ (R00243, EC 1.4.1.2). Catalysed by glutamate dehydrogenase: NFX31_01335.
* 2-Oxoglutarate <=> Succinyl-CoA. 2-Oxoglutarate + CoA + NAD+ <=> Succinyl-CoA + CO2 + NADH + H+ (R08549, EC 1.2.1.105). Catalysed by dihydrolipoyl dehydrogenase: lpdA; multifunctional 2-oxoglutarate metabolism enzyme: NFX31_11215.
* 4-Aminobutanoate <=> Succinate semialdehyde. 4-Aminobutanoate + 2-Oxoglutarate <=> Succinate semialdehyde + L-Glutamate (R01648, EC 2.6.1.19). Catalysed by 4-aminobutyrate aminotransferase / (S)-3-amino-2-methylpropionate transaminase / 5-aminovalerate transaminase: gabT.
* L-Glutamate <=> L-Glutamyl-tRNA(Glu). tRNA(Glu) + L-Glutamate + ATP <=> L-Glutamyl-tRNA(Glu) + Diphosphate + AMP (R05578, EC 6.1.1.17). Catalysed by glutamyl-tRNA synthetase: gltX (NFX31_09925).
* L-Glutamyl-tRNA(Glu) <=> (S)-4-Amino-5-oxopentanoate. L-Glutamyl-tRNA(Glu) + NADPH + H+ <=> (S)-4-Amino-5-oxopentanoate + tRNA(Glu) + NADP+ (R04109, EC 1.2.1.70). Catalysed by glutamyl-tRNA reductase: NFX31_15395.
* (S)-4-Amino-5-oxopentanoate <=> 5-Aminolevulinate. 5-Aminolevulinate <=> (S)-4-Amino-5-oxopentanoate (R02272, EC 5.4.3.8). Catalysed by glutamate-1-semialdehyde 2,1-aminomutase: NFX31_15340.
* 5-Aminolevulinate <=> Porphobilinogen. 2 5-Aminolevulinate <=> Porphobilinogen + 2 H2O (R00036, EC 4.2.1.24). Catalysed by porphobilinogen synthase: hemB (NFX31_15345).
* Porphobilinogen <=> Hydroxymethylbilane. 4 Porphobilinogen + H2O <=> Hydroxymethylbilane + 4 Ammonia (R00084, EC 2.5.1.61). Catalysed by hydroxymethylbilane synthase: hemC (NFX31_15355).
* Hydroxymethylbilane <=> Uroporphyrinogen III. Hydroxymethylbilane <=> Uroporphyrinogen III + H2O (R03165, EC 4.2.1.75). Catalysed by uroporphyrinogen-III synthase: NFX31_15350, NFX31_17055.
* Uroporphyrinogen III <=> Precorrin 2. 2 S-Adenosyl-L-methionine + Uroporphyrinogen III <=> 2 S-Adenosyl-L-homocysteine + Precorrin 2 (R03194, EC 2.1.1.107). Catalysed by uroporphyrin-III C-methyltransferase: cobA (NFX31_16220), cobA (NFX31_17060).
* Isocitrate <=> Glyoxylate. Isocitrate <=> Succinate + Glyoxylate (R00479, EC 4.1.3.1). Catalysed by isocitrate/methylisocitrate lyase: NFX31_09565.
* 3-Phospho-D-glycerate <=> 3-Phosphonooxypyruvate. 3-Phospho-D-glycerate + NAD+ <=> 3-Phosphonooxypyruvate + NADH + H+ (R01513, EC 1.1.1.95). Catalysed by D-3-phosphoglycerate dehydrogenase / 2-oxoglutarate reductase: serA (NFX31_09970).
* D-Fructose 6-phosphate <=> D-Erythrose 4-phosphate. D-Fructose 6-phosphate + Orthophosphate <=> Acetyl phosphate + D-Erythrose 4-phosphate + H2O (R00761, EC 4.1.2.22). Catalysed by xylulose-5-phosphate/fructose-6-phosphate phosphoketolase: NFX31_02975.
* D-Fructose 6-phosphate <=> D-Fructose 1,6-bisphosphate. Diphosphate + D-Fructose 6-phosphate <=> Orthophosphate + D-Fructose 1,6-bisphosphate (R00764, EC 2.7.1.90). Catalysed by ATP-dependent phosphofructokinase / diphosphate-dependent phosphofructokinase: NFX31_10610.
* D-Ribose 5-phosphate <=> 5-Phospho-alpha-D-ribose 1-diphosphate. ATP + D-Ribose 5-phosphate <=> AMP + 5-Phospho-alpha-D-ribose 1-diphosphate (R01049, EC 2.7.6.1). Catalysed by ribose-phosphate pyrophosphokinase: NFX31_05255.
* L-Serine <=> O-Acetyl-L-serine. L-Serine + Acetyl-CoA <=> O-Acetyl-L-serine + CoA (R00586, EC 2.3.1.30). Catalysed by serine O-acetyltransferase: cysE (NFX31_10870).
* Hydrogen sulfide + O-Acetyl-L-serine <=> Acetate + L-Cysteine. O-Acetyl-L-serine + Hydrogen sulfide <=> L-Cysteine + Acetate (R00897, EC 2.5.1.47). Catalysed by cysteine synthase: cysK (NFX31_10865), NFX31_15095.
* L-Serine <=> 5,10-Methylenetetrahydromethanopterin. L-Serine + 5,6,7,8-Tetrahydromethanopterin <=> 5,10-Methylenetetrahydromethanopterin + Glycine + H2O (R09099, EC 2.1.2.1). Catalysed by glycine hydroxymethyltransferase: NFX31_04395.
* 2-Phospho-D-glycerate <=> 3-Phospho-D-glycerate (R01518, EC 5.4.2.11). Catalysed by 2,3-bisphosphoglycerate-dependent phosphoglycerate mutase: NFX31_12610; 2,3-bisphosphoglycerate-dependent phosphoglycerate mutase: NFX31_07860.
* alpha-D-Glucose 6-phosphate <=> beta-D-Fructose 6-phosphate (R02740, EC 5.3.1.9). Catalysed by glucose-6-phosphate isomerase: NFX31_08090, pgi.
* Phenol <=> Catechol. Phenol + Oxygen + NADPH + H+ <=> Catechol + NADP+ + H2O (R00815, EC 1.14.13.7). Catalysed by phenol 2-monooxygenase (NADPH): NFX31_04480.
* 2,3-Dihydroxytoluene <=> 2-Hydroxy-6-keto-2,4-heptadienoate. 2,3-Dihydroxytoluene + Oxygen <=> 2-Hydroxy-6-keto-2,4-heptadienoate (R04089, EC 1.13.11.2). Catalysed by catechol 2,3-dioxygenase: NFX31_02445.
* 3-Cresol <=> 2,3-Dihydroxytoluene. 3-Cresol + Oxygen + NADPH + H+ <=> 2,3-Dihydroxytoluene + NADP+ + H2O (R03566, EC 1.14.13.7). Catalysed by phenol 2-monooxygenase (NADPH): NFX31_04480.
* 3-Hydroxybenzaldehyde <=> 3-Hydroxybenzoate. 3-Hydroxybenzaldehyde + NAD+ + H2O <=> 3-Hydroxybenzoate + NADH + H+ (R07667, EC 1.2.1.28). Catalysed by benzaldehyde dehydrogenase (NAD): NFX31_14550.
* 4-Hydroxybenzaldehyde <=> 4-Hydroxybenzoate. 4-Hydroxybenzaldehyde + NAD+ + H2O <=> 4-Hydroxybenzoate + NADH + H+ (R01293, EC 1.2.1.28). Catalysed by benzaldehyde dehydrogenase (NAD): NFX31_14550.
* D-Gluconic acid <=> 6-Phospho-D-gluconate. ATP + D-Gluconic acid <=> ADP + 6-Phospho-D-gluconate (R01737, EC 2.7.1.12). Catalysed by gluconokinase: NFX31_02465.
* L-Aspartate 4-semialdehyde <=> (2S,4S)-4-Hydroxy-2,3,4,5-tetrahydrodipicolinate. L-Aspartate 4-semialdehyde + Pyruvate <=> (2S,4S)-4-Hydroxy-2,3,4,5-tetrahydrodipicolinate + H2O (R10147, EC 4.3.3.7). Catalysed by 4-hydroxy-tetrahydrodipicolinate synthase: dapA (NFX31_10325).
* 2-Oxohept-3-enedioate <=> 2,4-Dihydroxyhept-2-enedioate. 2-Oxohept-3-enedioate + H2O <=> 2,4-Dihydroxyhept-2-enedioate (R04132, EC 4.2.1.-). Catalysed by 2-oxo-hept-3-ene-1,7-dioate hydratase: NFX31_04445.
* 3-Oxopimeloyl-CoA <=> Glutaryl-CoA. 3-Oxopimeloyl-CoA + CoA <=> Glutaryl-CoA + Acetyl-CoA (R05586, EC 2.3.1.16). Catalysed by acetyl-CoA acyltransferase: NFX31_03185, NFX31_09070.
* Xanthine <=> Urate. Xanthine + NAD+ + H2O <=> Urate + NADH + H+ (R02103, EC 1.17.1.4). Catalysed by xanthine dehydrogenase small subunit: NFX31_01795; xanthine dehydrogenase large subunit: xdhB (NFX31_01790).
* Urate <=> 5-Hydroxyisourate. Urate + Oxygen + H2O <=> 5-Hydroxyisourate + Hydrogen peroxide (R02106, EC 1.7.3.3). Catalysed by urate oxidase: pucL (NFX31_15890).
* 5-Hydroxyisourate <=> 5-Hydroxy-2-oxo-4-ureido-2,5-dihydro-1H-imidazole-5-carboxylate. 5-Hydroxyisourate + H2O <=> 5-Hydroxy-2-oxo-4-ureido-2,5-dihydro-1H-imidazole-5-carboxylate (R06601, EC 3.5.2.17). Catalysed by 5-hydroxyisourate hydrolase: uraH (NFX31_15895).
* 5-Hydroxy-2-oxo-4-ureido-2,5-dihydro-1H-imidazole-5-carboxylate <=> (S)-Allantoin. 5-Hydroxy-2-oxo-4-ureido-2,5-dihydro-1H-imidazole-5-carboxylate <=> (S)-Allantoin + CO2 (R06604, EC 4.1.1.97). Catalysed by 2-oxo-4-hydroxy-4-carboxy-5-ureidoimidazoline decarboxylase: uraD (NFX31_15900).
* (S)-Allantoin <=> Allantoate. (S)-Allantoin + H2O <=> Allantoate (R02425, EC 3.5.2.5). Catalysed by allantoinase: allB (NFX31_15830).
* Ammonia <=> L-Glutamine. ATP + L-Glutamate + Ammonia <=> ADP + Orthophosphate + L-Glutamine (R00253, EC 6.3.1.2). Catalysed by glutamine synthetase: NFX31_06410, glnA (NFX31_09295), NFX31_09325.
* (S)-Ureidoglycine <=> (S)-Ureidoglycolate. (S)-Ureidoglycine + H2O <=> (S)-Ureidoglycolate + Ammonia (R05554, EC 3.5.3.26). Catalysed by (S)-ureidoglycine aminohydrolase: NFX31_15855.
* 1,3,7-Trimethyluric acid <=> 3,6,8-Trimethylallantoin. 1,3,7-Trimethyluric acid + Oxygen + 2 H2O <=> 3,6,8-Trimethylallantoin + CO2 + Hydrogen peroxide (R07981, EC 1.7.3.3). Catalysed by urate oxidase: pucL.
* Acrylic acid <=> Acrylamide. Acrylic acid + Ammonia <=> Acrylamide + H2O (R05551, EC 3.5.1.4). Catalysed by amidase: NFX31_12715, NFX31_14105, NFX31_14350.
* O-Succinyl-L-homoserine + Hydrogen sulfide <=> L-Homocysteine + Succinate (R01288, EC 2.5.1.48). Catalysed by cystathionine gamma-synthase: NFX31_16720.
* Thiosulfate <=> Sulfite. Thiosulfate + Cyanide ion <=> Sulfite + Thiocyanate (R01931, EC 2.8.1.1). Catalysed by thiosulfate/3-mercaptopyruvate sulfurtransferase: NFX31_09045, NFX31_11975.
* Parapyruvate <=> Pyruvate. Parapyruvate <=> 2 Pyruvate (R00008, EC 4.1.3.17). Catalysed by 4-hydroxy-4-methyl-2-oxoglutarate aldolase: NFX31_14520.
* D-Glucose 1-phosphate <=> UDP-glucose. UTP + D-Glucose 1-phosphate <=> Diphosphate + UDP-glucose (R00289, EC 2.7.7.9). Catalysed by UTP--glucose-1-phosphate uridylyltransferase: galU (NFX31_12340).
* UDP-glucose <=> UDP-glucuronate. UDP-glucose + H2O + 2 NAD+ <=> UDP-glucuronate + 2 NADH + 2 H+ (R00286, EC 1.1.1.22). Catalysed by UDPglucose 6-dehydrogenase: NFX31_13690.
* 4-Carboxy-4-hydroxy-2-oxoadipate <=> Pyruvate + Oxaloacetate. 4-Carboxy-4-hydroxy-2-oxoadipate <=> Oxaloacetate + Pyruvate (R00350, EC 4.1.3.17). Catalysed by 4-hydroxy-4-methyl-2-oxoglutarate aldolase: NFX31_14520.
* O-Phospho-L-serine <=> L-Serine. O-Phospho-L-serine + H2O <=> L-Serine + Orthophosphate (R00582, EC 3.1.3.3). Catalysed by phosphoserine phosphatase: serB (NFX31_08220).
* Ethanol <=> Acetaldehyde. Ethanol + NADP+ <=> Acetaldehyde + NADPH + H+ (R00746, EC 1.1.1.2). Catalysed by alcohol dehydrogenase (NADP+): NFX31_02010.
* Ethanol <=> Acetaldehyde. Ethanol + NAD+ <=> Acetaldehyde + NADH + H+ (R00754, EC 1.1.1.1). Catalysed by alcohol dehydrogenase, propanol-preferring: NFX31_02945.
* D-Fructose 1-phosphate <=> Glycerone phosphate. D-Fructose 1-phosphate <=> Glycerone phosphate + D-Glyceraldehyde (R02568, EC 4.1.2.13). Catalysed by fructose-bisphosphate aldolase, class II: NFX31_00810, fbaA.
* alpha-D-Glucose <=> beta-D-Glucose (R01602, EC 5.1.3.3). Catalysed by aldose 1-epimerase: NFX31_01805, NFX31_14890.
* beta-D-Glucose <=> beta-D-Glucose 6-phosphate. ATP + beta-D-Glucose <=> ADP + beta-D-Glucose 6-phosphate (R01600, EC 2.7.1.2). Catalysed by glucokinase: NFX31_00800, NFX31_04350, NFX31_10005, NFX31_15690.
* beta-D-Glucose <=> beta-D-Glucose 6-phosphate. Polyphosphate + beta-D-Glucose <=> Polyphosphate + beta-D-Glucose 6-phosphate (R02187, EC 2.7.1.63). Catalysed by polyphosphate glucokinase: NFX31_09335.
* alpha-D-Glucose <=> alpha-D-Glucose 6-phosphate. ATP + alpha-D-Glucose <=> ADP + alpha-D-Glucose 6-phosphate (R01786, EC 2.7.1.2). Catalysed by glucokinase: NFX31_00800, NFX31_04350, NFX31_10005, NFX31_15690.
* alpha-D-Glucose <=> alpha-D-Glucose 6-phosphate. Polyphosphate + alpha-D-Glucose <=> Polyphosphate + alpha-D-Glucose 6-phosphate (R02189, EC 2.7.1.63). Catalysed by polyphosphate glucokinase: NFX31_09335.
* D-Glucose 1-phosphate <=> alpha-D-Glucose 6-phosphate (R00959, EC 5.4.2.2). Catalysed by phosphoglucomutase: pgm (NFX31_14630).
* Cholesterol <=> Cholest-4-en-3-one. Cholesterol + Oxygen <=> Cholest-4-en-3-one + Hydrogen peroxide (R01459, EC 1.1.3.6). Catalysed by cholesterol oxidase: NFX31_09080.
* Pyridoxamine <=> Pyridoxal. Pyridoxamine + H2O + Oxygen <=> Pyridoxal + Ammonia + Hydrogen peroxide (R01710, EC 1.4.3.5). Catalysed by pyridoxamine 5'-phosphate oxidase: NFX31_10690.
* Pyridoxine <=> Pyridoxal. Pyridoxine + Oxygen <=> Pyridoxal + Hydrogen peroxide (R01711, EC 1.4.3.5). Catalysed by pyridoxamine 5'-phosphate oxidase: NFX31_10690.
* L-Homoserine <=> O-Phospho-L-homoserine. ATP + L-Homoserine <=> ADP + O-Phospho-L-homoserine (R01771, EC 2.7.1.39). Catalysed by homoserine kinase: thrB (NFX31_10910).
* O-Phospho-L-homoserine <=> L-Threonine. O-Phospho-L-homoserine + H2O <=> L-Threonine + Orthophosphate (R01466, EC 4.2.3.1). Catalysed by threonine synthase: thrC (NFX31_07600).
* L-Threonine <=> Glycine. L-Threonine <=> Glycine + Acetaldehyde (R00751, EC 4.1.2.48). Catalysed by threonine aldolase: NFX31_03605.
* L-Homoserine <=> L-Aspartate 4-semialdehyde. L-Homoserine + NAD+ <=> L-Aspartate 4-semialdehyde + NADH + H+ (R01773, EC 1.1.1.3). Catalysed by homoserine dehydrogenase: NFX31_02505, NFX31_10915.
* L-Homoserine <=> L-Aspartate 4-semialdehyde. L-Homoserine + NADP+ <=> L-Aspartate 4-semialdehyde + NADPH + H+ (R01775, EC 1.1.1.3). Catalysed by homoserine dehydrogenase: NFX31_02505, NFX31_10915.
* L-Homoserine <=> O-Succinyl-L-homoserine. Succinyl-CoA + L-Homoserine <=> CoA + O-Succinyl-L-homoserine (R01777, EC 2.3.1.46). Catalysed by homoserine O-acetyltransferase/O-succinyltransferase: NFX31_11160.
* L-Rhamnose <=> L-Rhamnulose (R02437, EC 5.3.1.14). Catalysed by L-rhamnose isomerase / sugar isomerase: rhaI (NFX31_03815).
* L-Rhamnulose <=> L-Rhamnulose 1-phosphate. ATP + L-Rhamnulose <=> ADP + L-Rhamnulose 1-phosphate (R03014, EC 2.7.1.5). Catalysed by rhamnulokinase: NFX31_03805.
* N-Succinyl-LL-2,6-diaminoheptanedioate <=> LL-2,6-Diaminoheptanedioate. N-Succinyl-LL-2,6-diaminoheptanedioate + H2O <=> Succinate + LL-2,6-Diaminoheptanedioate (R02734, EC 3.5.1.18). Catalysed by succinyl-diaminopimelate desuccinylase: dapE (NFX31_05705).
* LL-2,6-Diaminoheptanedioate <=> meso-2,6-Diaminoheptanedioate (R02735, EC 5.1.1.7). Catalysed by diaminopimelate epimerase: dapF (NFX31_10235).
* meso-2,6-Diaminoheptanedioate <=> L-Lysine. meso-2,6-Diaminoheptanedioate <=> L-Lysine + CO2 (R00451, EC 4.1.1.20). Catalysed by diaminopimelate decarboxylase: lysA (NFX31_07355), lysA (NFX31_10920).
* D-Allose 6-phosphate <=> D-Allulose 6-phosphate (R09030, EC 5.3.1.6). Catalysed by ribose 5-phosphate isomerase B: NFX31_09505.
* 7-Methyl-3-oxo-6-octenoyl-CoA <=> 5-Methylhex-4-enoyl-CoA + Acetyl-CoA. 7-Methyl-3-oxo-6-octenoyl-CoA + CoA <=> 5-Methylhex-4-enoyl-CoA + Acetyl-CoA (R08091, EC 2.3.1.16). Catalysed by acetyl-CoA acyltransferase: NFX31_03185, NFX31_09070.
* (2E)-5-Methylhexa-2,4-dienoyl-CoA <=> 3-Hydroxy-5-methylhex-4-enoyl-CoA. (2E)-5-Methylhexa-2,4-dienoyl-CoA + H2O <=> 3-Hydroxy-5-methylhex-4-enoyl-CoA (R08093, EC 4.2.1.17). Catalysed by enoyl-CoA hydratase: NFX31_14865.
* 5-Methyl-3-oxo-4-hexenoyl-CoA <=> 3-Methylcrotonyl-CoA. 5-Methyl-3-oxo-4-hexenoyl-CoA + CoA <=> 3-Methylcrotonyl-CoA + Acetyl-CoA (R08095, EC 2.3.1.16). Catalysed by acetyl-CoA acyltransferase: NFX31_03185, NFX31_09070.
* O-Phospho-L-serine <=> 3-Phosphonooxypyruvate. O-Phospho-L-serine + 2-Oxoglutarate <=> 3-Phosphonooxypyruvate + L-Glutamate (R04173, EC 2.6.1.52). Catalysed by phosphoserine aminotransferase: serC (NFX31_12425).
* 2,3,4,5-Tetrahydrodipicolinate <=> (2S,4S)-4-Hydroxy-2,3,4,5-tetrahydrodipicolinate. 2,3,4,5-Tetrahydrodipicolinate + NAD+ + H2O <=> (2S,4S)-4-Hydroxy-2,3,4,5-tetrahydrodipicolinate + NADH + H+ (R04198, EC 1.17.1.8). Catalysed by 4-hydroxy-tetrahydrodipicolinate reductase: dapB (NFX31_10395).
* 2,3,4,5-Tetrahydrodipicolinate <=> (2S,4S)-4-Hydroxy-2,3,4,5-tetrahydrodipicolinate. 2,3,4,5-Tetrahydrodipicolinate + NADP+ + H2O <=> (2S,4S)-4-Hydroxy-2,3,4,5-tetrahydrodipicolinate + NADPH + H+ (R04199, EC 1.17.1.8). Catalysed by 4-hydroxy-tetrahydrodipicolinate reductase: dapB.
* 2,3,4,5-Tetrahydrodipicolinate <=> N-Succinyl-2-L-amino-6-oxoheptanedioate. Succinyl-CoA + 2,3,4,5-Tetrahydrodipicolinate + H2O <=> CoA + N-Succinyl-2-L-amino-6-oxoheptanedioate (R04365, EC 2.3.1.117). Catalysed by 2,3,4,5-tetrahydropyridine-2,6-dicarboxylate N-succinyltransferase: dapD (NFX31_05700).
* N-Succinyl-LL-2,6-diaminoheptanedioate <=> N-Succinyl-2-L-amino-6-oxoheptanedioate. N-Succinyl-LL-2,6-diaminoheptanedioate + 2-Oxoglutarate <=> N-Succinyl-2-L-amino-6-oxoheptanedioate + L-Glutamate (R04475, EC 2.6.1.17). Catalysed by acetylornithine/N-succinyldiaminopimelate aminotransferase: NFX31_06285; N-succinyldiaminopimelate aminotransferase: NFX31_05870.
* 4-Carboxy-4-hydroxy-2-oxoadipate <=> (1E,3E)-4-Hydroxybuta-1,3-diene-1,2,4-tricarboxylate. 4-Carboxy-4-hydroxy-2-oxoadipate <=> (1E)-4-Oxobut-1-ene-1,2,4-tricarboxylate + H2O (R04478, EC 4.2.1.83). Catalysed by 4-oxalmesaconate hydratase: NFX31_14540.
* 3-Sulfocatechol <=> 2-Hydroxymuconate. 3-Sulfocatechol + Oxygen + H2O <=> 2-Hydroxymuconate + Sulfite (R07795, EC 1.13.11.2). Catalysed by catechol 2,3-dioxygenase: NFX31_02445.
* Chloroacetaldehyde <=> Chloroacetic acid. Chloroacetaldehyde + NAD+ + H2O <=> Chloroacetic acid + NADH + H+ (R05286, EC 1.2.1.3). Catalysed by aldehyde dehydrogenase (NAD+): NFX31_07165.
* trans-3-Chloro-2-propene-1-ol <=> trans-3-Chloroallyl aldehyde. trans-3-Chloro-2-propene-1-ol + NAD+ <=> trans-3-Chloroallyl aldehyde + NADH + H+ (R05233, EC 1.1.1.1). Catalysed by alcohol dehydrogenase, propanol-preferring: NFX31_02945.
* trans-3-Chloroallyl aldehyde <=> trans-3-Chloroacrylic acid. trans-3-Chloroallyl aldehyde + H2O <=> trans-3-Chloroacrylic acid + 2 H+ (R05237, EC 1.2.1.3). Catalysed by aldehyde dehydrogenase (NAD+): NFX31_07165.
* cis-3-Chloro-2-propene-1-ol <=> cis-3-Chloroallyl aldehyde. cis-3-Chloro-2-propene-1-ol + NAD+ <=> cis-3-Chloroallyl aldehyde + NADH + H+ (R05234, EC 1.1.1.1). Catalysed by alcohol dehydrogenase, propanol-preferring: NFX31_02945.
* cis-3-Chloroallyl aldehyde <=> cis-3-Chloroacrylic acid. cis-3-Chloroallyl aldehyde + H2O <=> cis-3-Chloroacrylic acid + 2 H+ (R05238, EC 1.2.1.3). Catalysed by aldehyde dehydrogenase (NAD+): NFX31_07165.
* 2,4-Dichlorophenol <=> 3,5-Dichlorocatechol. 2,4-Dichlorophenol + Oxygen + NADPH + H+ <=> 3,5-Dichlorocatechol + NADP+ + H2O (R03997, EC 1.14.13.20). Catalysed by 2,4-dichlorophenol 6-monooxygenase: NFX31_14545.
* 3-Vinylcatechol <=> 2-Hydroxy-6-oxoocta-2,4,7-trienoate. 3-Vinylcatechol + Oxygen <=> 2-Hydroxy-6-oxoocta-2,4,7-trienoate (R05404, EC 1.13.11.2). Catalysed by catechol 2,3-dioxygenase: NFX31_02445.
* Benzoylacetyl-CoA <=> Benzoyl-CoA. Benzoylacetyl-CoA + CoA <=> Benzoyl-CoA + Acetyl-CoA (R05506, EC 2.3.1.16). Catalysed by acetyl-CoA acyltransferase: NFX31_03185, NFX31_09070.
* Phenylpropanoate <=> cis-3-(Carboxy-ethyl)-3,5-cyclo-hexadiene-1,2-diol. Phenylpropanoate + Oxygen + NADH + H+ <=> cis-3-(Carboxy-ethyl)-3,5-cyclo-hexadiene-1,2-diol + NAD+ (R06782, EC 1.14.12.19). Catalysed by 3-phenylpropionate/trans-cinnamate dioxygenase ferredoxin component: NFX31_08135.
* 4-Chlorophenol <=> 4-Chlorocatechol. 4-Chlorophenol + Oxygen + NADPH + H+ <=> 4-Chlorocatechol + NADP+ + H2O (R05441, EC 1.14.13.20). Catalysed by 2,4-dichlorophenol 6-monooxygenase: NFX31_14545.
* 4-Chlorocatechol <=> 5-Chloro-2-hydroxymuconic semialdehyde. 4-Chlorocatechol + Oxygen <=> 5-Chloro-2-hydroxymuconic semialdehyde (R05406, EC 1.13.11.2). Catalysed by catechol 2,3-dioxygenase: NFX31_02445.
* 1-Hydroxymethylnaphthalene <=> 1-Naphthaldehyde. 1-Hydroxymethylnaphthalene + NAD+ <=> 1-Naphthaldehyde + NADH + H+ (R06917, EC 1.1.1.1). Catalysed by alcohol dehydrogenase, propanol-preferring: NFX31_02945.
* (2-Naphthyl)methanol <=> 2-Naphthaldehyde. (2-Naphthyl)methanol + NAD+ <=> 2-Naphthaldehyde + NADH + H+ (R06927, EC 1.1.1.1). Catalysed by alcohol dehydrogenase, propanol-preferring: NFX31_02945.
* 2-Phenylacetamide <=> Phenylacetic acid. 2-Phenylacetamide + H2O <=> Phenylacetic acid + Ammonia (R02540, EC 3.5.1.4). Catalysed by amidase: NFX31_12715, NFX31_14105, NFX31_14350.
* Benzamide <=> Benzoate. Benzamide + H2O <=> Benzoate + Ammonia (R05590, EC 3.5.1.4). Catalysed by amidase: NFX31_12715, NFX31_14105, NFX31_14350.
* Trinitrotoluene <=> 4-Hydroxylamino-2,6-dinitrotoluene. Trinitrotoluene + 2 NADPH + 2 H+ <=> 4-Hydroxylamino-2,6-dinitrotoluene + 2 NADP+ + H2O (R08014, EC 1.-.-.-). Catalysed by N-ethylmaleimide reductase: NFX31_05855.
* Trinitrotoluene <=> 4-Hydroxylamino-2,6-dinitrotoluene. Trinitrotoluene + 2 NADH + 2 H+ <=> 4-Hydroxylamino-2,6-dinitrotoluene + 2 NAD+ + H2O (R08017, EC 1.-.-.-). Catalysed by N-ethylmaleimide reductase: NFX31_05855.
* Trinitrotoluene <=> 2-Hydroxylamino-4,6-dinitrotoluene. Trinitrotoluene + 2 NADH + 2 H+ <=> 2-Hydroxylamino-4,6-dinitrotoluene + 2 NAD+ + H2O (R08042, EC 1.-.-.-). Catalysed by N-ethylmaleimide reductase: NFX31_05855.
* Links (R)-(+)-Citronellal and Citronellate. (R)-(+)-Citronellal + NAD+ + H2O <=> Citronellate + NADH + H+ (R08087, EC 1.2.1.-). Catalysed by citronellol/citronellal dehydrogenase: NFX31_15185.
* Links (S)-(-)-Citronellal and Citronellate. (S)-(-)-Citronellal + NAD+ + H2O <=> Citronellate + NADH + H+ (R08096, EC 1.2.1.-). Catalysed by citronellol/citronellal dehydrogenase: NFX31_15185.
* L-Fucose <=> L-Fucono-1,5-lactone. L-Fucose + NAD+ <=> L-Fucono-1,5-lactone + NADH + H+ (R08926, EC 1.1.1.122). Catalysed by D-threo-aldose 1-dehydrogenase: NFX31_10040, NFX31_15030.
* L-Fucono-1,5-lactone <=> L-Fuconate. L-Fucono-1,5-lactone + H2O <=> L-Fuconate (R10689, EC 3.1.1.120). Catalysed by L-fucono-1,5-lactonase: NFX31_15035.
* L-Fuconate <=> 2-Dehydro-3-deoxy-L-fuconate. L-Fuconate <=> 2-Dehydro-3-deoxy-L-fuconate + H2O (R03688, EC 4.2.1.68). Catalysed by L-fuconate dehydratase: NFX31_10045.
* Links beta-Citronellol and (R)-(+)-Citronellal. beta-Citronellol + NAD+ <=> (R)-(+)-Citronellal + NADH + H+ (R10125, EC 1.1.1.-). Catalysed by citronellol/citronellal dehydrogenase: NFX31_15185.
* Links (-)-Citronellol and (S)-(-)-Citronellal. (-)-Citronellol + NAD+ <=> (S)-(-)-Citronellal + NADH + H+ (R10126, EC 1.1.1.-). Catalysed by citronellol/citronellal dehydrogenase: NFX31_15185.
* Methanesulfonic acid <=> Sulfite. Methanesulfonic acid + Reduced FMN + Oxygen <=> FMN + Sulfite + H2O + Formaldehyde (R10206, EC 1.14.14.34, 1.14.14.5). Catalysed by FMN reductase: NFX31_02735, NFX31_10470.
* 3,24-Dioxocholest-4-en-26-oyl-CoA <=> 3-Oxochol-4-en-24-oyl-CoA. 3,24-Dioxocholest-4-en-26-oyl-CoA + CoA <=> 3-Oxochol-4-en-24-oyl-CoA + Propanoyl-CoA (R13467, EC 2.3.1.16). Catalysed by acetyl-CoA acyltransferase: NFX31_03185, NFX31_09070.
* 3,22-Dioxochol-4-en-24-oyl-CoA <=> 3-Oxopregnene-20-carboxyl-CoA. 3,22-Dioxochol-4-en-24-oyl-CoA + CoA <=> 3-Oxopregnene-20-carboxyl-CoA + Acetyl-CoA (R13471, EC 2.3.1.16). Catalysed by acetyl-CoA acyltransferase: NFX31_03185, NFX31_09070.
* 3-[(3aS,4S,5R,7aS)-5-Hydroxy-7a-methyl-1-oxooctahydro-1H-inden-4-yl]-3-oxopropanoyl-CoA <=> (3aS,4S,5R,7aS)-5-Hydroxy-7a-methyl-1-oxooctahydro-1H-indene-4-carboxyl-CoA + Acetyl-CoA. 3-[(3aS,4S,5R,7aS)-5-Hydroxy-7a-methyl-1-oxooctahydro-1H-inden-4-yl]-3-oxopropanoyl-CoA + CoA <=> (3aS,4S,5R,7aS)-5-Hydroxy-7a-methyl-1-oxooctahydro-1H-indene-4-carboxyl-CoA + Acetyl-CoA (R13479, EC 2.3.1.16). Catalysed by acetyl-CoA acyltransferase: NFX31_03185, NFX31_09070.
* 9-Carboxy-6-methyl-3,7-dioxononanoyl-CoA <=> 7-Carboxy-4-methyl-5-oxoheptanoyl-CoA. 9-Carboxy-6-methyl-3,7-dioxononanoyl-CoA + CoA <=> 7-Carboxy-4-methyl-5-oxoheptanoyl-CoA + Acetyl-CoA (R13483, EC 2.3.1.16). Catalysed by acetyl-CoA acyltransferase: NFX31_03185, NFX31_09070.

Other genes on the map
* NFX31_10035: transport protein RbsD/FucU [K02431; EC 5.1.3.29]

Modules complete in this genome
* Pentose phosphate pathway (Pentose phosphate cycle) (M00004)
* Pentose phosphate pathway, oxidative phase, glucose-6P => ribulose-5P (M00006)
* Pentose phosphate pathway, non-oxidative phase, fructose-6P => ribose-5P (M00007)
* Phosphate acetyltransferase-acetate kinase pathway, acetyl-CoA => acetate (M00579)
* CAM (Crassulacean acid metabolism), dark (M00168)
* Methylcitrate cycle (M00982)
